One subsystem of Path2Models BMID000000141054, a genome-scale metabolic model of Sulfolobus islandicus (strain M.16.27): 17 reactions and 42 genes.
The model assigns no subsystems; reactions are grouped by the KEGG pathway of their KEGG reaction, so a group may be only a fragment of its pathway. Arrows are two-way because the pipeline did not curate directions.

reaction | equation | compartment | EC | gene rule | PMID
Acetyl-CoA:acetyl-CoA C-acetyltransferase | CoA + acetoacetyl-CoA(4-) <-> 2 acetyl-CoA(4-) | intracellular | 2.3.1.16, 2.3.1.9 | M1627_RS00860 [M1627_0173] or M1627_RS01420 [M1627_0287] or M1627_RS03370 [M1627_0683] or M1627_RS03375 [M1627_0684] or M1627_RS04055 [M1627_0820] or M1627_RS12630 [M1627_2511] or M1627_RS13775 [M1627_2741] | -
Acetyl-CoA:carbon-dioxide ligase (ADP-forming) | H(+) + malonyl-CoA(5-) + ADP + phosphate <-> acetyl-CoA(4-) + ATP + bicarbonate | intracellular | 6.4.1.2 | M1627_RS01250 [M1627_0252] or M1627_RS01255 [M1627_0253] or M1627_RS01260 [M1627_0254] | -
Propanoyl-CoA:carbon-dioxide ligase (ADP-forming) | H(+) + (S)-methylmalonyl-CoA(5-) + ADP + phosphate <-> ATP + bicarbonate + propionyl-CoA(4-) | intracellular | 6.4.1.3 | M1627_RS01250 [M1627_0252] or M1627_RS01255 [M1627_0253] or M1627_RS01260 [M1627_0254] | -
Propionyladenylate:CoA propionyltransferase | H(+) + AMP + propionyl-CoA(4-) <-> CoA + propanoyl-AMP(1-) | intracellular | 6.2.1.1, 6.2.1.17 | M1627_RS00160 [M1627_0033] or M1627_RS03285 [M1627_0667] or M1627_RS03335 [M1627_0676] or M1627_RS03385 [M1627_0686] or M1627_RS03495 [M1627_0708] or M1627_RS04545 [M1627_0916] or acs [M1627_2521] | -
ATP:propanoate adenylyltransferase | H(+) + ATP + propionate <-> diphosphate(3-) + propanoyl-AMP(1-) | intracellular | 2.8.3.1, 6.2.1.1, 6.2.1.17 | M1627_RS00160 [M1627_0033] or M1627_RS03285 [M1627_0667] or M1627_RS03335 [M1627_0676] or M1627_RS03385 [M1627_0686] or M1627_RS03495 [M1627_0708] or M1627_RS04545 [M1627_0916] or acs [M1627_2521] | -
2-oxobutanoate:ferredoxin 2-oxidoreductase (CoA-propanoylating) | 2 H(+) + CO(2) + 2 reduced ferredoxin + propionyl-CoA(4-) <-> CoA + 2-oxobutanoate + 2 oxidized ferredoxin | intracellular | 1.2.7.1, 1.2.7.2 | M1627_RS01715 [M1627_0344] or M1627_RS01720 [M1627_0345] or M1627_RS01725 [M1627_0346] or M1627_RS01910 [M1627_0379] or M1627_RS01915 [M1627_0380] or M1627_RS01920 [M1627_0381] or M1627_RS01925 [M1627_0382] or M1627_RS13165 [M1627_2619] or M1627_RS13170 [M1627_2620] or M1627_RS13175 [M1627_2621] or porB [M1627_2622] | -
2-Hydroxybutane-1,2,3-tricarboxylate hydro-lyase | (2R,3S)-2-methylcitrate <-> (Z)-but-2-ene-1,2,3-tricarboxylate + H2O | intracellular | 4.2.1.79 | M1627_RS13965 [M1627_2778] | -
3-Hydroxypropionyl-CoA hydro-lyase | H2O + acryloyl-CoA(4-) <-> 3-hydroxypropanoyl-CoA(4-) | intracellular | 4.2.1.116, 4.2.1.17 | M1627_RS07970 [M1627_1597] or MetaCyc_GH3D_1656_MONOMER | -
3-oxopropanoate:NADP+ oxidoreductase (CoA-malonylating) | H(+) + malonyl-CoA(5-) + NADPH <-> CoA + 3-oxopropanoate + NADP(+) | intracellular | 1.2.1.-, 1.2.1.18, 1.2.1.75 | asd [M1627_2848] | -
beta-alanine:2-oxoglutarate aminotransferase | 3-oxopropanoate + L-glutamate <-> beta-alanine zwitterion + 2-oxoglutarate | intracellular | 2.6.1.19, 2.6.1.55 | M1627_RS13320 [M1627_2650] or MetaCyc_GH3D_2322_MONOMER | -
L-Alanine:3-oxopropanoate aminotransferase | 3-oxopropanoate + L-alanine zwitterion <-> beta-alanine zwitterion + pyruvate | intracellular | 2.6.1.18 | M1627_RS13320 [M1627_2650] | -
(2S,3R)-3-hydroxybutane-1,2,3-tricarboxylate pyruvate-lyase (succinate-forming) | pyruvate + succinate(2-) <-> (2S,3R)-3-hydroxybutane-1,2,3-tricarboxylate | intracellular | 4.1.3.30 | MetaCyc_GH3D_2883_MONOMER | -
Propane-1,3-diol:NAD+ 1-oxidoreductase | H(+) + NADH(2-) + propanal <-> propan-1-ol + NAD(+) | intracellular | 1.1.1.1, 1.1.1.202 | MetaCyc_GH3D_290_MONOMER or MetaCyc_GH3D_1475_MONOMER | -
Succinate:CoA ligase (ADP-forming) | ADP + phosphate + succinyl-CoA(5-) <-> CoA + succinate(2-) + ATP | intracellular | 6.2.1.4, 6.2.1.5 | M1627_RS01360 [M1627_0275] or sucD [M1627_0276] | -
Succinate:CoA ligase (GDP-forming) | H(+) + CoA + succinate(2-) + GTP <-> GDP(2-) + phosphate + succinyl-CoA(5-) | intracellular | 6.2.1.4 | M1627_RS01360 [M1627_0275] or sucD [M1627_0276] | -
(R)-Methylmalonyl-CoA CoA-carbonylmutase | succinyl-CoA(5-) <-> (R)-methylmalonyl-CoA(5-) | intracellular | 5.4.99.2 | M1627_RS00370 [M1627_0076] or M1627_RS01070 [M1627_0215] | -
Methylmalonyl-CoA epimerase | (R)-methylmalonyl-CoA(5-) <-> (S)-methylmalonyl-CoA(5-) | intracellular | 5.1.99.1 | mce [M1627_0216] | -

Subsystem: Propanoate metabolism